Folate biosynthesis in Sporomusa ovata
Subsystem of 2378.0 (lanl/friendlyNets), a genome-scale metabolic model of Sporomusa ovata. It holds 13 reactions and 15 genes.
The model file names no subsystems; reactions are grouped by the subsystem or pathway that their identifiers have in BiGG, VMH, KEGG or MetaCyc, so a group may be only a fragment of its pathway.

- L-Glutamine + Chorismate ⇌ ADC + L-Glutamate in the cytosol. chorismate:L-glutamine aminotransferase (EC 2.6.1.85), encoded by WP_021167193.1 or WP_021170293.1 or WP_021167192.1.
- ATP + L-Glutamate + Dihydropteroate → Dihydrofolate + ADP + Phosphate + H+ in the cytosol. 7,8-dihydropteroate:L-glutamate ligase (ADP-forming) (EC 6.3.2.12, 6.3.2.17), encoded by WP_021167201.1 and WP_021167201.1.
- ATP + L-Glutamate + Tetrahydrofolate → THF-L-glutamate + ADP + Phosphate + H+ in the cytosol. Tetrahydrofolate:L-glutamate gamma-ligase (ADP-forming) (EC 6.3.2.17), encoded by WP_021167201.1.
- ADC → Pyruvate + H+ + ABEE in the cytosol. 4-amino-4-deoxychorismate pyruvate-lyase (EC 4.1.3.38), no gene assigned.
- ABEE + 2-Amino-4-hydroxy-6-hydroxymethyl-7-8-dihydropteridinediphosphate → PPi + H+ + Dihydropteroate in the cytosol. 2-amino-4-hydroxy-6-hydroxymethyl-7,8-dihydropteridine-diphosphate:4-aminobenzoate 2-amino-4-hydroxydihydropteridine-6-methenyltransferase (EC 2.5.1.15), encoded by WP_021167563.1 or WP_021171401.1 or WP_021167561.1.
- ABEE + 6-hydroxymethyl dihydropterin ⇌ H2O + Dihydropteroate in the cytosol. 2-amino-4-hydroxy-6-hydroxymethyl-7,8-dihydropteridine:4-aminobenzoate 2-amino-4-hydroxydihydropteridine-6-methenyltransferase (EC 2.5.1.15), encoded by WP_021167563.1 or WP_021171401.1 or WP_021167561.1.
- H2O + GTP → Formamidopyrimidine nucleoside triphosphate in the cytosol. GTP 8,9-hydrolase (EC 3.5.4.16), encoded by WP_028971655.1.
- Formamidopyrimidine nucleoside triphosphate + H2O ⇌ 2,5-Diaminopyrimidine nucleoside triphosphate + Formate + H+ in the cytosol. formamidopyrimidine nucleoside triphosphate amidohydrolase (EC 3.5.4.16), encoded by WP_028971655.1.
- 2,5-Diaminopyrimidine nucleoside triphosphate ⇌ 2,5-Diamino-6-(5'-triphosphoryl-3',4'-trihydroxy-2'-oxopentyl)- amino-4-oxopyrimidine in the cytosol. 2,5-Diaminopyrimidine nucleoside triphosphate mutase (EC 3.5.4.16), encoded by WP_028971655.1 or WP_021168958.1.
- 2,5-Diamino-6-(5'-triphosphoryl-3',4'-trihydroxy-2'-oxopentyl)- amino-4-oxopyrimidine → 7,8-Dihydroneopterin 3'-triphosphate + H2O in the cytosol. 2-Amino-4-hydroxy-6-(erythro-1,2,3-trihydroxypropyl) dihydropteridine triphosphate hydrolase (EC 3.5.4.16), encoded by WP_028971655.1 or WP_021169946.1.
- 3 H2O + 7,8-Dihydroneopterin 3'-triphosphate → 3 Phosphate + 3 H+ + Dihydroneopterin in the cytosol. 2-Amino-4-hydroxy-6-(erythro-1,2,3-trihydroxypropyl) dihydropteridine triphosphate phosphohydrolase (alkaline optimum) (EC 3.1.3.1), encoded by WP_021170679.1 or WP_021170265.1 or WP_021170680.1 or WP_021170875.1.
- Dihydroneopterin ⇌ Glycolaldehyde + 6-hydroxymethyl dihydropterin in the cytosol. 2-amino-4-hydroxy-6-(D-erythro-1,2,3-trihydroxypropyl)-7,8-dihydropteridine glycolaldehyde-lyase (EC 4.1.2.25), encoded by WP_021167562.1.
- ATP + 6-hydroxymethyl dihydropterin → AMP + H+ + 2-Amino-4-hydroxy-6-hydroxymethyl-7-8-dihydropteridinediphosphate in the cytosol. ATP:2-amino-4-hydroxy-6-hydroxymethyl-7,8-dihydropteridine 6'-pyrophosphotransferase (EC 2.7.6.3), encoded by WP_021167563.1.

Genes: WP_021167563.1, WP_021171401.1, WP_021167561.1, WP_021167562.1, WP_028971655.1, WP_021169946.1, WP_021168958.1, WP_021170679.1, WP_021170265.1, WP_021170680.1, WP_021170875.1, WP_021167193.1, WP_021170293.1, WP_021167192.1, WP_021167201.1